One subsystem of Erythranthe_guttata_SEED_model (dengxiao01/model_contorl), a genome-scale metabolic model of Erythranthe guttata: 12 reactions and 11 genes.
The model file names no subsystems; reactions are grouped by the subsystem or pathway that their identifiers have in BiGG, VMH, KEGG or MetaCyc, so a group may be only a fragment of its pathway.

1. (3R)-3-hydroxypalmitoyl-[acyl-carrier protein] hydro-lyase (hexadec-2-enoyl-[acyl-carrier protein]-forming), EC 4.2.1.61
   O-(S-3R-hydroxyhexadecanoylpantetheine-4'-phosphoryl)-L-serine residue <-> H2O + H+ + (2E)-Hexadecenoyl-[acp]  (stroma_0)
   Genes: Migut.B00624.1

2. trans hexadecenoyl acp reductase d0, EC 1.3.1.9
   NADH + H+ + (2E)-Hexadecenoyl-[acp] <-> NAD + Palmitoyl-ACP  (stroma_0)
   Genes: Migut.K00038.1 or Migut.D00546.1

3. fatty-acyl-ACP hydrolase, EC 3.1.2.14
   H2O + Palmitoyl-ACP <-> Palmitate + ACP  (stroma_0)
   Genes: Migut.K00469.1

4. 3-oxo-palmitoyl-[acyl-carrier protein] synthase, EC 2.3.1.41
   Malonyl-acyl-carrierprotein- + Myristoyl-ACP <-> CO2 + 3-oxohexadecanoyl-acp + ACP  (stroma_0)
   Genes: Migut.A00612.1 or Migut.E01277.1 or Migut.H01372.1 or Migut.E01278.1

5. 3-oxo-palmitoyl-[acyl-carrier protein] reductase, EC 1.1.1.100
   NADP + O-(S-3R-hydroxyhexadecanoylpantetheine-4'-phosphoryl)-L-serine residue <-> NADPH + H+ + 3-oxohexadecanoyl-acp  (stroma_0)
   Genes: Migut.K00696.1

6. 3-oxo-stearoyl-[acyl-carrier protein] synthase, EC 2.3.1.41
   2 H+ + Malonyl-CoA + Palmitoyl-ACP <-> CoA + CO2 + 3-Oxostearoyl-[acp]  (stroma_0)
   Genes: (Migut.A00612.1 or Migut.E01277.1 or Migut.H01372.1 or Migut.E01278.1) or (Migut.J00897.1 or Migut.L01589.1)

7. beta hydroxydecanoyl thioester dehydrase d0, EC 4.2.1.60
   (R)-3-Hydroxydecanoyl-[acyl-carrier protein] <-> H2O + O-(S-2E-decenoylpantetheine-4'-phosphoryl)-L-serine residue  (stroma_0)
   Genes: Migut.B00624.1

8. trans-delta2-decenoyl-[acp]-reductase, EC 1.3.1.9
   NAD + Decanoyl-ACP <-> NADH + H+ + O-(S-2E-decenoylpantetheine-4'-phosphoryl)-L-serine residue  (stroma_0)
   Genes: Migut.K00038.1 or Migut.D00546.1

9. acetoacetyl-[acyl-carrier protein] reductase, EC 1.1.1.100
   NADPH + H+ + Acetoacetyl-ACP <-> NADP + Beta-3-hydroxybutyryl-ACPs  (stroma_0)
   Genes: Migut.K00696.1

10. 3-oxo-octanoyl-[acyl-carrier protein] reductase, EC 1.1.1.100
   NADP + 3-Hydroxy-octanoyl-ACPs <-> NADPH + H+ + 3-oxooctanoyl-acp  (stroma_0)
   Genes: Migut.K00696.1

11. crotonyl-[acp] reductase, EC 1.3.1.9
   NADH + H+ + Crotonyl-ACPs <-> NAD + Butyryl-ACP  (stroma_0)
   Genes: Migut.K00038.1 or Migut.D00546.1

12. trans tetradec 2 enoyl acp reductase d0, EC 1.3.1.9
   NAD + Myristoyl-ACP <-> NADH + 2 H+ + (2E)-Tetradecenoyl-[acp]  (stroma_0)
   Genes: Migut.K00038.1 or Migut.D00546.1

Genes: Migut.K00038.1, Migut.D00546.1, Migut.K00469.1, Migut.B00624.1, Migut.K00696.1, Migut.A00612.1, Migut.E01277.1, Migut.H01372.1, Migut.E01278.1, Migut.J00897.1, Migut.L01589.1

Subsystem: superpathway of fatty acid biosynthesis II (plant)